Published model iOG654: Fatty Acid Degradation
Organism: an organism that the file does not name
10 reactions.
The model file names no subsystems; reactions are grouped by the subsystem or pathway that their identifiers have in BiGG, VMH, KEGG or MetaCyc, so a group may be only a fragment of its pathway.

1. Butanoyl-CoA:oxygen 2-oxidoreductase
   FAD + Butanoyl-CoA -> Crotonoyl-CoA + FADH2  (intracellular)

2. (S)-3-Hydroxybutanoyl-CoA hydro-lyase
   (S)-3-Hydroxybutanoyl-CoA <-> H2O + Crotonoyl-CoA  (intracellular)

3. Lauroyl-CoA:(acceptor) 2,3-oxidoreductase
   FAD + Lauroyl-CoA -> FADH2 + 2-trans-Dodecenoyl-CoA  (intracellular)

4. Palmitoyl-CoA:oxygen 2-oxidoreductase
   FAD + Palmitoyl-CoA -> FADH2 + trans-Hexadec-2-enoyl-CoA  (intracellular)

5. Tetradecanoyl-CoA:(acceptor) 2,3-oxidoreductase
   FAD + Tetradecanoyl-CoA -> FADH2 + trans-Tetradec-2-enoyl-CoA  (intracellular)

6. (S)-3-Hydroxybutanoyl-CoA:NAD+ oxidoreductase
   NAD+ + (S)-3-Hydroxybutanoyl-CoA <-> NADH + H+ + Acetoacetyl-CoA  (intracellular)

7. Acetyl-CoA:acetyl-CoA C-acetyltransferase
   2 Acetyl-CoA <-> CoA + Acetoacetyl-CoA  (intracellular)

8. Octanoyl-CoA:oxygen 2-oxidoreductase
   FAD + Octanoyl-CoA -> FADH2 + trans-Oct-2-enoyl-CoA  (intracellular)

9. Hexanoyl-CoA:(acceptor) 2,3-oxidoreductase
   FAD + Hexanoyl-CoA -> FADH2 + trans-Hex-2-enoyl-CoA  (intracellular)

10. Decanoyl-CoA:(acceptor) 2,3-oxidoreductase
   FAD + Decanoyl-CoA -> FADH2 + trans-Dec-2-enoyl-CoA  (intracellular)